One subsystem of AAA278I18_SEED_model (celawson87/reverseEcology), a genome-scale metabolic model of an organism or community that the file does not name: 8 reactions and 7 genes.
The model file names no subsystems; reactions are grouped by the subsystem or pathway that their identifiers have in BiGG, VMH, KEGG or MetaCyc, so a group may be only a fragment of its pathway.

- D-Ribose + ATP <=> ADP + ribose-5-phosphate in the cytosol_0. ATP:D-ribose 5-phosphotransferase (EC 2.7.1.15), encoded by kb|g.261710.CDS.470.
- ribose-5-phosphate <=> D-Ribulose5-phosphate in the cytosol_0. D-Ribose-5-phosphate ketol-isomerase (EC 5.3.1.6), encoded by kb|g.261710.CDS.822.
- D-Ribulose5-phosphate <=> D-Xylulose5-phosphate in the cytosol_0. D-Ribulose-5-phosphate 3-epimerase (EC 5.1.3.1), encoded by kb|g.261710.CDS.126.
- deoxyribose-5-phosphate + ADP <=> ATP + Thyminose in the cytosol_0. Deoxyribokinase (EC 2.7.1.15), encoded by kb|g.261710.CDS.470.
- 2-keto-3-deoxygluconate + ATP <=> 2-Keto-3-deoxy-6-phosphogluconate + ADP in the cytosol_0. ATP:2-dehydro-3-deoxy-D-gluconate 6-phosphotransferase (EC 2.7.1.45), encoded by kb|g.261710.CDS.288.
- 2-Keto-3-deoxy-6-phosphogluconate <=> Glyceraldehyde3-phosphate + Pyruvate in the cytosol_0. 2-dehydro-3-deoxy-D-gluconate-6-phosphate (EC 4.1.2.14), encoded by kb|g.261710.CDS.287 and kb|g.261710.CDS.287.
- Sedoheptulose7-phosphate + Glyceraldehyde3-phosphate <=> D-Erythrose4-phosphate + D-fructose-6-phosphate in the cytosol_0. Sedoheptulose-7-phosphate:D-glyceraldehyde-3-phosphate (EC 2.2.1.2), encoded by kb|g.261710.CDS.808.
- deoxyribose-5-phosphate <=> Glyceraldehyde3-phosphate + Acetaldehyde in the cytosol_0. 2-Deoxy-D-ribose-5-phosphate acetaldehyde-lyase (EC 4.1.2.4), encoded by kb|g.261710.CDS.844.

Subsystem: Pentose phosphate pathway